EMBL GEMs Cellulomonas massiliensis JC225: Redox Metabolism
Organism: Cellulomonas massiliensis JC225
4 reactions and 6 genes.
The model file names no subsystems; reactions are grouped by the subsystem or pathway that their identifiers have in BiGG, VMH, KEGG or MetaCyc, so a group may be only a fragment of its pathway.

reaction | equation | compartment | EC | gene rule | PMID
ALDD1: Aldehyde dehydrogenase  formaldehyde  NAD | Formaldehyde + H2O + NAD+ -> Formate + 2 H+ + NADH | cytosol | 1.2.1.46 | WP_019134899.1 | -
BMNMSHS | Mycothiol (reduced) + Bimane -> 2 H+ + Bimane conjugated mycothiol (mtb) | cytosol | - | - | -
CIGAMS: Cys-1D-myo-inositol 2-deoxy-D-glucopyranoside synthase | ATP + L-Cysteine + 1D-myo-inositol 2-deoxy-D-glucopyranoside -> AMP + 2 H+ + Diphosphate + Cys-1D-myo-inositol 2-deoxy-D-glucopyranoside | cytosol | - | WP_019137307.1 | -
CYTBD2 | 2 H+ [cytosol] + Menaquinol 8 [cytosol] + 0.5 O2 [cytosol] -> H2O [cytosol] + Menaquinone 8 [cytosol] + 2 H+ [extracellular space] | several | - | WP_019136720.1 and WP_019136721.1 and WP_019136722.1 and WP_019136723.1 | -